Reactions with no subsystem in an organism or community that the file does not name (part 3 of 6)
Subsystem of iMK_draft04 (jdtibochab/sensitivityAnalysis), a genome-scale metabolic model of an organism or community that the file does not name. It holds 582 reactions and 54 genes.

216. Phospholipase D (18:2(9Z,12Z)/18:3(9Z,12Z,15Z)) (phosphatidylethanolamine)
   H2O + Phosphatidylethanolamine(18:2(9Z,12Z)/18:3(9Z,12Z,15Z)) => 1-9,12-octadecadienoyl-2-9,12,15-octadecatrienoyl-sn-glycerol-3-phosphate + Ethanolamine + H+  (cytosol)
   Genes: CylT014111-RA
   Note: Reaction included by getModelFromHomology

217. Phospholipase D (18:1(9Z)/18:3(9Z,12Z,15Z)) (phosphatidylethanolamine)
   H2O + Phosphatidylethanolamine(18:1(9Z)/18:3(9Z,12Z,15Z)) => 1-9-octadecenoyl-2-9,12,15-octadecatrienoyl-sn-glycerol-3-phosphate + Ethanolamine + H+  (cytosol)
   Genes: CylT014111-RA
   Note: Reaction included by getModelFromHomology

218. Phospholipase D (20:5(5Z,8Z,11Z,14Z,17Z)/18:3(9Z,12Z,15Z)) (phosphatidylethanolamine)
   H2O + Phosphatidylethanolamine(20:5(5Z,8Z,11Z,14Z,17Z)/18:3(9Z,12Z,15Z)) => 1-5,8,11,14,17-eicosapentaenoyl-2-9,12,15-octadecatrienoyl-sn-glycerol-3-phosphate + Ethanolamine + H+  (cytosol)
   Genes: CylT014111-RA
   Note: Reaction included by getModelFromHomology

219. Phospholipase D (22:6(4Z,7Z,10Z,13Z,16Z,19Z)/18:3(9Z,12Z,15Z)) (phosphatidylethanolamine)
   H2O + Phosphatidylethanolamine(22:6(4Z,7Z,10Z,13Z,16Z,19Z)/18:3(9Z,12Z,15Z)) => 1-4,7,10,13,16,19-docosahexaenoyl-2-9,12,15-octadecatrienoyl-sn-glycerol-3-phosphate + Ethanolamine + H+  (cytosol)
   Genes: CylT014111-RA
   Note: Reaction included by getModelFromHomology

220. Phospholipase D (14:0/20:4(5Z,8Z,11Z,14Z)) (phosphatidylethanolamine)
   H2O + Phosphatidylethanolamine(14:0/20:4(5Z,8Z,11Z,14Z)) => 1-tetradecanoyl-2-5,8,11,14-eicosatetraenoyl-sn-glycerol-3-phosphate + Ethanolamine + H+  (cytosol)
   Genes: CylT014111-RA
   Note: Reaction included by getModelFromHomology

221. Phospholipase D (16:0/20:4(5Z,8Z,11Z,14Z)) (phosphatidylethanolamine)
   H2O + Phosphatidylethanolamine(16:0/20:4(5Z,8Z,11Z,14Z)) => 1-hexadecanoyl-2-5,8,11,14-eicosatetraenoyl-sn-glycerol-3-phosphate + Ethanolamine + H+  (cytosol)
   Genes: CylT014111-RA
   Note: Reaction included by getModelFromHomology

222. Phospholipase D (16:1(9Z)/20:4(5Z,8Z,11Z,14Z)) (phosphatidylethanolamine)
   H2O + Phosphatidylethanolamine(16:1(9Z)/20:4(5Z,8Z,11Z,14Z)) => 1-9-hexadecenoyl-2-5,8,11,14-eicosatetraenoyl-sn-glycerol-3-phosphate + Ethanolamine + H+  (cytosol)
   Genes: CylT014111-RA
   Note: Reaction included by getModelFromHomology

223. Phospholipase D (18:0/20:4(5Z,8Z,11Z,14Z)) (phosphatidylethanolamine)
   H2O + Phosphatidylethanolamine(18:0/20:4(5Z,8Z,11Z,14Z)) => 1-octadecanoyl-2-5,8,11,14-eicosatetraenoyl-sn-glycerol-3-phosphate + Ethanolamine + H+  (cytosol)
   Genes: CylT014111-RA
   Note: Reaction included by getModelFromHomology

224. Phospholipase D (18:2(9Z,12Z)/20:4(5Z,8Z,11Z,14Z)) (phosphatidylethanolamine)
   H2O + Phosphatidylethanolamine(18:2(9Z,12Z)/20:4(5Z,8Z,11Z,14Z)) => 1-9,12-octadecadienoyl-2-5,8,11,14-eicosatetraenoyl-sn-glycerol-3-phosphate + Ethanolamine + H+  (cytosol)
   Genes: CylT014111-RA
   Note: Reaction included by getModelFromHomology

225. Phospholipase D (18:1(9Z)/20:4(5Z,8Z,11Z,14Z)) (phosphatidylethanolamine)
   H2O + Phosphatidylethanolamine(18:1(9Z)/20:4(5Z,8Z,11Z,14Z)) => 1-9-octadecenoyl-2-5,8,11,14-eicosatetraenoyl-sn-glycerol-3-phosphate + Ethanolamine + H+  (cytosol)
   Genes: CylT014111-RA
   Note: Reaction included by getModelFromHomology

226. Phospholipase D (20:5(5Z,8Z,11Z,14Z,17Z)/20:4(5Z,8Z,11Z,14Z)) (phosphatidylethanolamine)
   H2O + Phosphatidylethanolamine(20:5(5Z,8Z,11Z,14Z,17Z)/20:4(5Z,8Z,11Z,14Z)) => 1-5,8,11,14,17-eicosapentaenoyl-2-5,8,11,14-eicosatetraenoyl-sn-glycerol-3-phosphate + Ethanolamine + H+  (cytosol)
   Genes: CylT014111-RA
   Note: Reaction included by getModelFromHomology

227. Phospholipase D (22:6(4Z,7Z,10Z,13Z,16Z,19Z)/20:4(5Z,8Z,11Z,14Z)) (phosphatidylethanolamine)
   H2O + Phosphatidylethanolamine(22:6(4Z,7Z,10Z,13Z,16Z,19Z)/20:4(5Z,8Z,11Z,14Z)) => 1-4,7,10,13,16,19-docosahexaenoyl-2-5,8,11,14-eicosatetraenoyl-sn-glycerol-3-phosphate + Ethanolamine + H+  (cytosol)
   Genes: CylT014111-RA
   Note: Reaction included by getModelFromHomology

228. Phospholipase A2 (14:0/14:0) (phosphatidylcholine)
   H2O + Phosphatidylcholine(14:0/14:0) => 1-14:0-2-lysophosphatidylcholine + H+ + Tetradecanoate (n-C14:0)  (cytosol)
   Genes: CylT019863-RA or CylT019866-RA or CylT023476-RA or CylT025857-RA or CylT026847-RA or CylT026851-RA
   Note: Reaction included by getModelFromHomology

229. Phospholipase A2 (14:0/16:0) (phosphatidylcholine)
   H2O + Phosphatidylcholine(14:0/16:0) => 1-14:0-2-lysophosphatidylcholine + H+ + Hexadecanoate (n-C16:0)  (cytosol)
   Genes: CylT019863-RA or CylT019866-RA or CylT023476-RA or CylT025857-RA or CylT026847-RA or CylT026851-RA
   Note: Reaction included by getModelFromHomology

230. Phospholipase A2 (14:0/16:1(9Z)) (phosphatidylcholine)
   H2O + Phosphatidylcholine(14:0/16:1(9Z)) => 1-14:0-2-lysophosphatidylcholine + H+ + Hexadecenoate (n-C16:1)  (cytosol)
   Genes: CylT019863-RA or CylT019866-RA or CylT023476-RA or CylT025857-RA or CylT026847-RA or CylT026851-RA
   Note: Reaction included by getModelFromHomology

231. Phospholipase A2 (14:0/18:0) (phosphatidylcholine)
   H2O + Phosphatidylcholine(14:0/18:0) => 1-14:0-2-lysophosphatidylcholine + H+ + Octadecanoate (n-C18:0)  (cytosol)
   Genes: CylT019863-RA or CylT019866-RA or CylT023476-RA or CylT025857-RA or CylT026847-RA or CylT026851-RA
   Note: Reaction included by getModelFromHomology

232. Phospholipase A2 (14:0/18:1(9Z)) (phosphatidylcholine)
   H2O + Phosphatidylcholine(14:0/18:1(9Z)) => 1-14:0-2-lysophosphatidylcholine + H+ + Octadecenoate (n-C18:1)  (cytosol)
   Genes: CylT019863-RA or CylT019866-RA or CylT023476-RA or CylT025857-RA or CylT026847-RA or CylT026851-RA
   Note: Reaction included by getModelFromHomology

233. Phospholipase A2 (14:0/22:6(4Z,7Z,10Z,13Z,16Z,19Z)) (phosphatidylcholine)
   H2O + Phosphatidylcholine(14:0/22:6(4Z,7Z,10Z,13Z,16Z,19Z)) => 1-14:0-2-lysophosphatidylcholine + Cervonic acid, C22:6 n-3 + H+  (cytosol)
   Genes: CylT019863-RA or CylT019866-RA or CylT023476-RA or CylT025857-RA or CylT026847-RA or CylT026851-RA
   Note: Reaction included by getModelFromHomology

234. Phospholipase A2 (16:0/14:0) (phosphatidylcholine)
   H2O + Phosphatidylcholine(16:0/14:0) => 1-16:0-2-lysophosphatidylcholine + H+ + Tetradecanoate (n-C14:0)  (cytosol)
   Genes: CylT019863-RA or CylT019866-RA or CylT023476-RA or CylT025857-RA or CylT026847-RA or CylT026851-RA
   Note: Reaction included by getModelFromHomology

235. Phospholipase A2 (16:0/16:0) (phosphatidylcholine)
   H2O + Phosphatidylcholine(16:0/16:0) => 1-16:0-2-lysophosphatidylcholine + H+ + Hexadecanoate (n-C16:0)  (cytosol)
   Genes: CylT019863-RA or CylT019866-RA or CylT023476-RA or CylT025857-RA or CylT026847-RA or CylT026851-RA
   Note: Reaction included by getModelFromHomology

236. Phospholipase A2 (16:0/16:1(9Z)) (phosphatidylcholine)
   H2O + Phosphatidylcholine(16:0/16:1(9Z)) => 1-16:0-2-lysophosphatidylcholine + H+ + Hexadecenoate (n-C16:1)  (cytosol)
   Genes: CylT019863-RA or CylT019866-RA or CylT023476-RA or CylT025857-RA or CylT026847-RA or CylT026851-RA
   Note: Reaction included by getModelFromHomology

237. Phospholipase A2 (16:0/18:0) (phosphatidylcholine)
   H2O + Phosphatidylcholine(16:0/18:0) => 1-16:0-2-lysophosphatidylcholine + H+ + Octadecanoate (n-C18:0)  (cytosol)
   Genes: CylT019863-RA or CylT019866-RA or CylT023476-RA or CylT025857-RA or CylT026847-RA or CylT026851-RA
   Note: Reaction included by getModelFromHomology

238. Phospholipase A2 (16:0/18:1(9Z)) (phosphatidylcholine)
   H2O + Phosphatidylcholine(16:0/18:1(9Z)) => 1-16:0-2-lysophosphatidylcholine + H+ + Octadecenoate (n-C18:1)  (cytosol)
   Genes: CylT019863-RA or CylT019866-RA or CylT023476-RA or CylT025857-RA or CylT026847-RA or CylT026851-RA
   Note: Reaction included by getModelFromHomology

239. Phospholipase A2 (16:0/22:6(4Z,7Z,10Z,13Z,16Z,19Z)) (phosphatidylcholine)
   H2O + Phosphatidylcholine(16:0/22:6(4Z,7Z,10Z,13Z,16Z,19Z)) => 1-16:0-2-lysophosphatidylcholine + Cervonic acid, C22:6 n-3 + H+  (cytosol)
   Genes: CylT019863-RA or CylT019866-RA or CylT023476-RA or CylT025857-RA or CylT026847-RA or CylT026851-RA
   Note: Reaction included by getModelFromHomology

240. Phospholipase A2 (16:1(9Z)/14:0) (phosphatidylcholine)
   H2O + Phosphatidylcholine(16:1(9Z)/14:0) => 1-16:1(9Z)-2-lysophosphatidylcholine + H+ + Tetradecanoate (n-C14:0)  (cytosol)
   Genes: CylT019863-RA or CylT019866-RA or CylT023476-RA or CylT025857-RA or CylT026847-RA or CylT026851-RA
   Note: Reaction included by getModelFromHomology

241. Phospholipase A2 (16:1(9Z)/16:0) (phosphatidylcholine)
   H2O + Phosphatidylcholine(16:1(9Z)/16:0) => 1-16:1(9Z)-2-lysophosphatidylcholine + H+ + Hexadecanoate (n-C16:0)  (cytosol)
   Genes: CylT019863-RA or CylT019866-RA or CylT023476-RA or CylT025857-RA or CylT026847-RA or CylT026851-RA
   Note: Reaction included by getModelFromHomology

242. Phospholipase A2 (16:1(9Z)/16:1(9Z)) (phosphatidylcholine)
   H2O + Phosphatidylcholine(16:1(9Z)/16:1(9Z)) => 1-16:1(9Z)-2-lysophosphatidylcholine + H+ + Hexadecenoate (n-C16:1)  (cytosol)
   Genes: CylT019863-RA or CylT019866-RA or CylT023476-RA or CylT025857-RA or CylT026847-RA or CylT026851-RA
   Note: Reaction included by getModelFromHomology

243. Phospholipase A2 (16:1(9Z)/18:0) (phosphatidylcholine)
   H2O + Phosphatidylcholine(16:1(9Z)/18:0) => 1-16:1(9Z)-2-lysophosphatidylcholine + H+ + Octadecanoate (n-C18:0)  (cytosol)
   Genes: CylT019863-RA or CylT019866-RA or CylT023476-RA or CylT025857-RA or CylT026847-RA or CylT026851-RA
   Note: Reaction included by getModelFromHomology

244. Phospholipase A2 (16:1(9Z)/18:1(9Z)) (phosphatidylcholine)
   H2O + Phosphatidylcholine(16:1(9Z)/18:1(9Z)) => 1-16:1(9Z)-2-lysophosphatidylcholine + H+ + Octadecenoate (n-C18:1)  (cytosol)
   Genes: CylT019863-RA or CylT019866-RA or CylT023476-RA or CylT025857-RA or CylT026847-RA or CylT026851-RA
   Note: Reaction included by getModelFromHomology

245. Phospholipase A2 (16:1(9Z)/22:6(4Z,7Z,10Z,13Z,16Z,19Z)) (phosphatidylcholine)
   H2O + Phosphatidylcholine(16:1(9Z)/22:6(4Z,7Z,10Z,13Z,16Z,19Z)) => 1-16:1(9Z)-2-lysophosphatidylcholine + Cervonic acid, C22:6 n-3 + H+  (cytosol)
   Genes: CylT019863-RA or CylT019866-RA or CylT023476-RA or CylT025857-RA or CylT026847-RA or CylT026851-RA
   Note: Reaction included by getModelFromHomology

246. Phospholipase A2 (18:0/14:0) (phosphatidylcholine)
   H2O + Phosphatidylcholine(18:0/14:0) => 1-18:0-2-lysophosphatidylcholine + H+ + Tetradecanoate (n-C14:0)  (cytosol)
   Genes: CylT019863-RA or CylT019866-RA or CylT023476-RA or CylT025857-RA or CylT026847-RA or CylT026851-RA
   Note: Reaction included by getModelFromHomology

247. Phospholipase A2 (18:0/16:0) (phosphatidylcholine)
   H2O + Phosphatidylcholine(18:0/16:0) => 1-18:0-2-lysophosphatidylcholine + H+ + Hexadecanoate (n-C16:0)  (cytosol)
   Genes: CylT019863-RA or CylT019866-RA or CylT023476-RA or CylT025857-RA or CylT026847-RA or CylT026851-RA
   Note: Reaction included by getModelFromHomology

248. Phospholipase A2 (18:0/16:1(9Z)) (phosphatidylcholine)
   H2O + Phosphatidylcholine(18:0/16:1(9Z)) => 1-18:0-2-lysophosphatidylcholine + H+ + Hexadecenoate (n-C16:1)  (cytosol)
   Genes: CylT019863-RA or CylT019866-RA or CylT023476-RA or CylT025857-RA or CylT026847-RA or CylT026851-RA
   Note: Reaction included by getModelFromHomology

249. Phospholipase A2 (18:0/18:0) (phosphatidylcholine)
   H2O + Phosphatidylcholine(18:0/18:0) => 1-18:0-2-lysophosphatidylcholine + H+ + Octadecanoate (n-C18:0)  (cytosol)
   Genes: CylT019863-RA or CylT019866-RA or CylT023476-RA or CylT025857-RA or CylT026847-RA or CylT026851-RA
   Note: Reaction included by getModelFromHomology

250. Phospholipase A2 (18:0/18:1(9Z)) (phosphatidylcholine)
   H2O + Phosphatidylcholine(18:0/18:1(9Z)) => 1-18:0-2-lysophosphatidylcholine + H+ + Octadecenoate (n-C18:1)  (cytosol)
   Genes: CylT019863-RA or CylT019866-RA or CylT023476-RA or CylT025857-RA or CylT026847-RA or CylT026851-RA
   Note: Reaction included by getModelFromHomology

251. Phospholipase A2 (18:0/22:6(4Z,7Z,10Z,13Z,16Z,19Z)) (phosphatidylcholine)
   H2O + Phosphatidylcholine(18:0/22:6(4Z,7Z,10Z,13Z,16Z,19Z)) => 1-18:0-2-lysophosphatidylcholine + Cervonic acid, C22:6 n-3 + H+  (cytosol)
   Genes: CylT019863-RA or CylT019866-RA or CylT023476-RA or CylT025857-RA or CylT026847-RA or CylT026851-RA
   Note: Reaction included by getModelFromHomology

252. Phospholipase A2 (18:1(9Z)/14:0) (phosphatidylcholine)
   H2O + Phosphatidylcholine(18:1(9Z)/14:0) => 1-18:1(9Z)-2-lysophosphatidylcholine + H+ + Tetradecanoate (n-C14:0)  (cytosol)
   Genes: CylT019863-RA or CylT019866-RA or CylT023476-RA or CylT025857-RA or CylT026847-RA or CylT026851-RA
   Note: Reaction included by getModelFromHomology

253. Phospholipase A2 (18:1(9Z)/16:0) (phosphatidylcholine)
   H2O + Phosphatidylcholine(18:1(9Z)/16:0) => 1-18:1(9Z)-2-lysophosphatidylcholine + H+ + Hexadecanoate (n-C16:0)  (cytosol)
   Genes: CylT019863-RA or CylT019866-RA or CylT023476-RA or CylT025857-RA or CylT026847-RA or CylT026851-RA
   Note: Reaction included by getModelFromHomology

254. Phospholipase A2 (18:1(9Z)/16:1(9Z)) (phosphatidylcholine)
   H2O + Phosphatidylcholine(18:1(9Z)/16:1(9Z)) => 1-18:1(9Z)-2-lysophosphatidylcholine + H+ + Hexadecenoate (n-C16:1)  (cytosol)
   Genes: CylT019863-RA or CylT019866-RA or CylT023476-RA or CylT025857-RA or CylT026847-RA or CylT026851-RA
   Note: Reaction included by getModelFromHomology

255. Phospholipase A2 (18:1(9Z)/18:0) (phosphatidylcholine)
   H2O + Phosphatidylcholine(18:1(9Z)/18:0) => 1-18:1(9Z)-2-lysophosphatidylcholine + H+ + Octadecanoate (n-C18:0)  (cytosol)
   Genes: CylT019863-RA or CylT019866-RA or CylT023476-RA or CylT025857-RA or CylT026847-RA or CylT026851-RA
   Note: Reaction included by getModelFromHomology

256. Phospholipase A2 (18:1(9Z)/18:1(9Z)) (phosphatidylcholine)
   H2O + Phosphatidylcholine(18:1(9Z)/18:1(9Z)) => 1-18:1(9Z)-2-lysophosphatidylcholine + H+ + Octadecenoate (n-C18:1)  (cytosol)
   Genes: CylT019863-RA or CylT019866-RA or CylT023476-RA or CylT025857-RA or CylT026847-RA or CylT026851-RA
   Note: Reaction included by getModelFromHomology

257. Phospholipase A2 (18:1(9Z)/22:6(4Z,7Z,10Z,13Z,16Z,19Z)) (phosphatidylcholine)
   H2O + Phosphatidylcholine(18:1(9Z)/22:6(4Z,7Z,10Z,13Z,16Z,19Z)) => 1-18:1(9Z)-2-lysophosphatidylcholine + Cervonic acid, C22:6 n-3 + H+  (cytosol)
   Genes: CylT019863-RA or CylT019866-RA or CylT023476-RA or CylT025857-RA or CylT026847-RA or CylT026851-RA
   Note: Reaction included by getModelFromHomology

258. Phospholipase A2 (20:5(5Z,8Z,11Z,14Z,17Z)/14:0) (phosphatidylcholine)
   H2O + Phosphatidylcholine(20:5(5Z,8Z,11Z,14Z,17Z)/14:0) => 1-20:5(5Z,8Z,11Z,14Z,17Z)-2-lysophosphatidylcholine + H+ + Tetradecanoate (n-C14:0)  (cytosol)
   Genes: CylT019863-RA or CylT019866-RA or CylT023476-RA or CylT025857-RA or CylT026847-RA or CylT026851-RA
   Note: Reaction included by getModelFromHomology

259. Phospholipase A2 (20:5(5Z,8Z,11Z,14Z,17Z)/16:0) (phosphatidylcholine)
   H2O + Phosphatidylcholine(20:5(5Z,8Z,11Z,14Z,17Z)/16:0) => 1-20:5(5Z,8Z,11Z,14Z,17Z)-2-lysophosphatidylcholine + H+ + Hexadecanoate (n-C16:0)  (cytosol)
   Genes: CylT019863-RA or CylT019866-RA or CylT023476-RA or CylT025857-RA or CylT026847-RA or CylT026851-RA
   Note: Reaction included by getModelFromHomology

260. Phospholipase A2 (20:5(5Z,8Z,11Z,14Z,17Z)/16:1(9Z)) (phosphatidylcholine)
   H2O + Phosphatidylcholine(20:5(5Z,8Z,11Z,14Z,17Z)/16:1(9Z)) => 1-20:5(5Z,8Z,11Z,14Z,17Z)-2-lysophosphatidylcholine + H+ + Hexadecenoate (n-C16:1)  (cytosol)
   Genes: CylT019863-RA or CylT019866-RA or CylT023476-RA or CylT025857-RA or CylT026847-RA or CylT026851-RA
   Note: Reaction included by getModelFromHomology

261. Phospholipase A2 (20:5(5Z,8Z,11Z,14Z,17Z)/18:0) (phosphatidylcholine)
   H2O + Phosphatidylcholine(20:5(5Z,8Z,11Z,14Z,17Z)/18:0) => 1-20:5(5Z,8Z,11Z,14Z,17Z)-2-lysophosphatidylcholine + H+ + Octadecanoate (n-C18:0)  (cytosol)
   Genes: CylT019863-RA or CylT019866-RA or CylT023476-RA or CylT025857-RA or CylT026847-RA or CylT026851-RA
   Note: Reaction included by getModelFromHomology

262. Phospholipase A2 (20:5(5Z,8Z,11Z,14Z,17Z)/18:1(9Z)) (phosphatidylcholine)
   H2O + Phosphatidylcholine(20:5(5Z,8Z,11Z,14Z,17Z)/18:1(9Z)) => 1-20:5(5Z,8Z,11Z,14Z,17Z)-2-lysophosphatidylcholine + H+ + Octadecenoate (n-C18:1)  (cytosol)
   Genes: CylT019863-RA or CylT019866-RA or CylT023476-RA or CylT025857-RA or CylT026847-RA or CylT026851-RA
   Note: Reaction included by getModelFromHomology

263. Phospholipase A2 (20:5(5Z,8Z,11Z,14Z,17Z)/22:6(4Z,7Z,10Z,13Z,16Z,19Z)) (phosphatidylcholine)
   H2O + Phosphatidylcholine(20:5(5Z,8Z,11Z,14Z,17Z)/22:6(4Z,7Z,10Z,13Z,16Z,19Z)) => 1-20:5(5Z,8Z,11Z,14Z,17Z)-2-lysophosphatidylcholine + Cervonic acid, C22:6 n-3 + H+  (cytosol)
   Genes: CylT019863-RA or CylT019866-RA or CylT023476-RA or CylT025857-RA or CylT026847-RA or CylT026851-RA
   Note: Reaction included by getModelFromHomology

264. Phospholipase A2 (22:6(4Z,7Z,10Z,13Z,16Z,19Z)/14:0) (phosphatidylcholine)
   H2O + Phosphatidylcholine(22:6(4Z,7Z,10Z,13Z,16Z,19Z)/14:0) => 1-22:6(4Z,7Z,10Z,13Z,16Z,19Z)-2-lysophosphatidylcholine + H+ + Tetradecanoate (n-C14:0)  (cytosol)
   Genes: CylT019863-RA or CylT019866-RA or CylT023476-RA or CylT025857-RA or CylT026847-RA or CylT026851-RA
   Note: Reaction included by getModelFromHomology

265. Phospholipase A2 (22:6(4Z,7Z,10Z,13Z,16Z,19Z)/16:0) (phosphatidylcholine)
   H2O + Phosphatidylcholine(22:6(4Z,7Z,10Z,13Z,16Z,19Z)/16:0) => 1-22:6(4Z,7Z,10Z,13Z,16Z,19Z)-2-lysophosphatidylcholine + H+ + Hexadecanoate (n-C16:0)  (cytosol)
   Genes: CylT019863-RA or CylT019866-RA or CylT023476-RA or CylT025857-RA or CylT026847-RA or CylT026851-RA
   Note: Reaction included by getModelFromHomology

266. Phospholipase A2 (22:6(4Z,7Z,10Z,13Z,16Z,19Z)/16:1(9Z)) (phosphatidylcholine)
   H2O + Phosphatidylcholine(22:6(4Z,7Z,10Z,13Z,16Z,19Z)/16:1(9Z)) => 1-22:6(4Z,7Z,10Z,13Z,16Z,19Z)-2-lysophosphatidylcholine + H+ + Hexadecenoate (n-C16:1)  (cytosol)
   Genes: CylT019863-RA or CylT019866-RA or CylT023476-RA or CylT025857-RA or CylT026847-RA or CylT026851-RA
   Note: Reaction included by getModelFromHomology

267. Phospholipase A2 (22:6(4Z,7Z,10Z,13Z,16Z,19Z)/18:0) (phosphatidylcholine)
   H2O + Phosphatidylcholine(22:6(4Z,7Z,10Z,13Z,16Z,19Z)/18:0) => 1-22:6(4Z,7Z,10Z,13Z,16Z,19Z)-2-lysophosphatidylcholine + H+ + Octadecanoate (n-C18:0)  (cytosol)
   Genes: CylT019863-RA or CylT019866-RA or CylT023476-RA or CylT025857-RA or CylT026847-RA or CylT026851-RA
   Note: Reaction included by getModelFromHomology

268. Phospholipase A2 (22:6(4Z,7Z,10Z,13Z,16Z,19Z)/18:1(9Z)) (phosphatidylcholine)
   H2O + Phosphatidylcholine(22:6(4Z,7Z,10Z,13Z,16Z,19Z)/18:1(9Z)) => 1-22:6(4Z,7Z,10Z,13Z,16Z,19Z)-2-lysophosphatidylcholine + H+ + Octadecenoate (n-C18:1)  (cytosol)
   Genes: CylT019863-RA or CylT019866-RA or CylT023476-RA or CylT025857-RA or CylT026847-RA or CylT026851-RA
   Note: Reaction included by getModelFromHomology

269. Phospholipase A2 (22:6(4Z,7Z,10Z,13Z,16Z,19Z)/22:6(4Z,7Z,10Z,13Z,16Z,19Z)) (phosphatidylcholine)
   H2O + Phosphatidylcholine(22:6(4Z,7Z,10Z,13Z,16Z,19Z)/22:6(4Z,7Z,10Z,13Z,16Z,19Z)) => 1-22:6(4Z,7Z,10Z,13Z,16Z,19Z)-2-lysophosphatidylcholine + Cervonic acid, C22:6 n-3 + H+  (cytosol)
   Genes: CylT019863-RA or CylT019866-RA or CylT023476-RA or CylT025857-RA or CylT026847-RA or CylT026851-RA
   Note: Reaction included by getModelFromHomology

270. Phospholipase A2 (14:0/18:2(9Z,12Z)) (phosphatidylcholine)
   H2O + Phosphatidylcholine(14:0/18:2(9Z,12Z)) => 1-14:0-2-lysophosphatidylcholine + H+ + Linoleic acid (all cis C18:2) n-6  (cytosol)
   Genes: CylT019863-RA or CylT019866-RA or CylT023476-RA or CylT025857-RA or CylT026847-RA or CylT026851-RA
   Note: Reaction included by getModelFromHomology

271. Phospholipase A2 (16:0/18:2(9Z,12Z)) (phosphatidylcholine)
   H2O + Phosphatidylcholine(16:0/18:2(9Z,12Z)) => 1-16:0-2-lysophosphatidylcholine + H+ + Linoleic acid (all cis C18:2) n-6  (cytosol)
   Genes: CylT019863-RA or CylT019866-RA or CylT023476-RA or CylT025857-RA or CylT026847-RA or CylT026851-RA
   Note: Reaction included by getModelFromHomology

272. Phospholipase A2 (16:1(9Z)/18:2(9Z,12Z)) (phosphatidylcholine)
   H2O + Phosphatidylcholine(16:1(9Z)/18:2(9Z,12Z)) => 1-16:1(9Z)-2-lysophosphatidylcholine + H+ + Linoleic acid (all cis C18:2) n-6  (cytosol)
   Genes: CylT019863-RA or CylT019866-RA or CylT023476-RA or CylT025857-RA or CylT026847-RA or CylT026851-RA
   Note: Reaction included by getModelFromHomology

273. Phospholipase A2 (18:0/18:2(9Z,12Z)) (phosphatidylcholine)
   H2O + Phosphatidylcholine(18:0/18:2(9Z,12Z)) => 1-18:0-2-lysophosphatidylcholine + H+ + Linoleic acid (all cis C18:2) n-6  (cytosol)
   Genes: CylT019863-RA or CylT019866-RA or CylT023476-RA or CylT025857-RA or CylT026847-RA or CylT026851-RA
   Note: Reaction included by getModelFromHomology

274. Phospholipase A2 (18:2(9Z,12Z)/14:0) (phosphatidylcholine)
   H2O + Phosphatidylcholine(18:2(9Z,12Z)/14:0) => 1-18:2(9Z,12Z)-2-lysophosphatidylcholine + H+ + Tetradecanoate (n-C14:0)  (cytosol)
   Genes: CylT019863-RA or CylT019866-RA or CylT023476-RA or CylT025857-RA or CylT026847-RA or CylT026851-RA
   Note: Reaction included by getModelFromHomology

275. Phospholipase A2 (18:2(9Z,12Z)/16:0) (phosphatidylcholine)
   H2O + Phosphatidylcholine(18:2(9Z,12Z)/16:0) => 1-18:2(9Z,12Z)-2-lysophosphatidylcholine + H+ + Hexadecanoate (n-C16:0)  (cytosol)
   Genes: CylT019863-RA or CylT019866-RA or CylT023476-RA or CylT025857-RA or CylT026847-RA or CylT026851-RA
   Note: Reaction included by getModelFromHomology

276. Phospholipase A2 (18:2(9Z,12Z)/16:1(9Z)) (phosphatidylcholine)
   H2O + Phosphatidylcholine(18:2(9Z,12Z)/16:1(9Z)) => 1-18:2(9Z,12Z)-2-lysophosphatidylcholine + H+ + Hexadecenoate (n-C16:1)  (cytosol)
   Genes: CylT019863-RA or CylT019866-RA or CylT023476-RA or CylT025857-RA or CylT026847-RA or CylT026851-RA
   Note: Reaction included by getModelFromHomology

277. Phospholipase A2 (18:2(9Z,12Z)/18:0) (phosphatidylcholine)
   H2O + Phosphatidylcholine(18:2(9Z,12Z)/18:0) => 1-18:2(9Z,12Z)-2-lysophosphatidylcholine + H+ + Octadecanoate (n-C18:0)  (cytosol)
   Genes: CylT019863-RA or CylT019866-RA or CylT023476-RA or CylT025857-RA or CylT026847-RA or CylT026851-RA
   Note: Reaction included by getModelFromHomology

278. Phospholipase A2 (18:2(9Z,12Z)/18:1(9Z)) (phosphatidylcholine)
   H2O + Phosphatidylcholine(18:2(9Z,12Z)/18:1(9Z)) => 1-18:2(9Z,12Z)-2-lysophosphatidylcholine + H+ + Octadecenoate (n-C18:1)  (cytosol)
   Genes: CylT019863-RA or CylT019866-RA or CylT023476-RA or CylT025857-RA or CylT026847-RA or CylT026851-RA
   Note: Reaction included by getModelFromHomology

279. Phospholipase A2 (18:2(9Z,12Z)/18:2(9Z,12Z) (phosphatidylcholine)
   H2O + Phosphatidylcholine(18:2(9Z,12Z)/18:2(9Z,12Z)) => 1-18:2(9Z,12Z)-2-lysophosphatidylcholine + H+ + Linoleic acid (all cis C18:2) n-6  (cytosol)
   Genes: CylT019863-RA or CylT019866-RA or CylT023476-RA or CylT025857-RA or CylT026847-RA or CylT026851-RA
   Note: Reaction included by getModelFromHomology

280. Phospholipase A2 (18:1(9Z)/18:2(9Z,12Z)) (phosphatidylcholine)
   H2O + Phosphatidylcholine(18:1(9Z)/18:2(9Z,12Z)) => 1-18:1(9Z)-2-lysophosphatidylcholine + H+ + Linoleic acid (all cis C18:2) n-6  (cytosol)
   Genes: CylT019863-RA or CylT019866-RA or CylT023476-RA or CylT025857-RA or CylT026847-RA or CylT026851-RA
   Note: Reaction included by getModelFromHomology

281. Phospholipase A2 (18:2(9Z,12Z)/22:6(4Z,7Z,10Z,13Z,16Z,19Z)) (phosphatidylcholine)
   H2O + Phosphatidylcholine(18:2(9Z,12Z)/22:6(4Z,7Z,10Z,13Z,16Z,19Z)) => 1-18:2(9Z,12Z)-2-lysophosphatidylcholine + Cervonic acid, C22:6 n-3 + H+  (cytosol)
   Genes: CylT019863-RA or CylT019866-RA or CylT023476-RA or CylT025857-RA or CylT026847-RA or CylT026851-RA
   Note: Reaction included by getModelFromHomology

282. Phospholipase A2 (20:5(5Z,8Z,11Z,14Z,17Z)/18:2(9Z,12Z)) (phosphatidylcholine)
   H2O + Phosphatidylcholine(20:5(5Z,8Z,11Z,14Z,17Z)/18:2(9Z,12Z)) => 1-20:5(5Z,8Z,11Z,14Z,17Z)-2-lysophosphatidylcholine + H+ + Linoleic acid (all cis C18:2) n-6  (cytosol)
   Genes: CylT019863-RA or CylT019866-RA or CylT023476-RA or CylT025857-RA or CylT026847-RA or CylT026851-RA
   Note: Reaction included by getModelFromHomology

283. Phospholipase A2 (22:6(4Z,7Z,10Z,13Z,16Z,19Z)/18:2(9Z,12Z)) (phosphatidylcholine)
   H2O + Phosphatidylcholine(22:6(4Z,7Z,10Z,13Z,16Z,19Z)/18:2(9Z,12Z)) => 1-22:6(4Z,7Z,10Z,13Z,16Z,19Z)-2-lysophosphatidylcholine + H+ + Linoleic acid (all cis C18:2) n-6  (cytosol)
   Genes: CylT019863-RA or CylT019866-RA or CylT023476-RA or CylT025857-RA or CylT026847-RA or CylT026851-RA
   Note: Reaction included by getModelFromHomology

284. Phospholipase A2 (14:0/18:3(9Z,12Z,15Z)) (phosphatidylcholine)
   H2O + Phosphatidylcholine(14:0/18:3(9Z,12Z,15Z)) => 1-14:0-2-lysophosphatidylcholine + Alpha-Linolenic acid, C18:3, n-3 + H+  (cytosol)
   Genes: CylT019863-RA or CylT019866-RA or CylT023476-RA or CylT025857-RA or CylT026847-RA or CylT026851-RA
   Note: Reaction included by getModelFromHomology

285. Phospholipase A2 (16:0/18:3(9Z,12Z,15Z)) (phosphatidylcholine)
   H2O + Phosphatidylcholine(16:0/18:3(9Z,12Z,15Z)) => 1-16:0-2-lysophosphatidylcholine + Alpha-Linolenic acid, C18:3, n-3 + H+  (cytosol)
   Genes: CylT019863-RA or CylT019866-RA or CylT023476-RA or CylT025857-RA or CylT026847-RA or CylT026851-RA
   Note: Reaction included by getModelFromHomology

286. Phospholipase A2 (16:1(9Z)/18:3(9Z,12Z,15Z)) (phosphatidylcholine)
   H2O + Phosphatidylcholine(16:1(9Z)/18:3(9Z,12Z,15Z)) => 1-16:1(9Z)-2-lysophosphatidylcholine + Alpha-Linolenic acid, C18:3, n-3 + H+  (cytosol)
   Genes: CylT019863-RA or CylT019866-RA or CylT023476-RA or CylT025857-RA or CylT026847-RA or CylT026851-RA
   Note: Reaction included by getModelFromHomology

287. Phospholipase A2 (18:0/18:3(9Z,12Z,15Z)) (phosphatidylcholine)
   H2O + Phosphatidylcholine(18:0/18:3(9Z,12Z,15Z)) => 1-18:0-2-lysophosphatidylcholine + Alpha-Linolenic acid, C18:3, n-3 + H+  (cytosol)
   Genes: CylT019863-RA or CylT019866-RA or CylT023476-RA or CylT025857-RA or CylT026847-RA or CylT026851-RA
   Note: Reaction included by getModelFromHomology

288. Phospholipase A2 (18:2(9Z,12Z)/18:3(9Z,12Z,15Z)) (phosphatidylcholine)
   H2O + Phosphatidylcholine(18:2(9Z,12Z)/18:3(9Z,12Z,15Z)) => 1-18:2(9Z,12Z)-2-lysophosphatidylcholine + Alpha-Linolenic acid, C18:3, n-3 + H+  (cytosol)
   Genes: CylT019863-RA or CylT019866-RA or CylT023476-RA or CylT025857-RA or CylT026847-RA or CylT026851-RA
   Note: Reaction included by getModelFromHomology

289. Phospholipase A2 (18:1(9Z)/18:3(9Z,12Z,15Z)) (phosphatidylcholine)
   H2O + Phosphatidylcholine(18:1(9Z)/18:3(9Z,12Z,15Z)) => 1-18:1(9Z)-2-lysophosphatidylcholine + Alpha-Linolenic acid, C18:3, n-3 + H+  (cytosol)
   Genes: CylT019863-RA or CylT019866-RA or CylT023476-RA or CylT025857-RA or CylT026847-RA or CylT026851-RA
   Note: Reaction included by getModelFromHomology

290. Phospholipase A2 (20:5(5Z,8Z,11Z,14Z,17Z)/18:3(9Z,12Z,15Z)) (phosphatidylcholine)
   H2O + Phosphatidylcholine(20:5(5Z,8Z,11Z,14Z,17Z)/18:3(9Z,12Z,15Z)) => 1-20:5(5Z,8Z,11Z,14Z,17Z)-2-lysophosphatidylcholine + Alpha-Linolenic acid, C18:3, n-3 + H+  (cytosol)
   Genes: CylT019863-RA or CylT019866-RA or CylT023476-RA or CylT025857-RA or CylT026847-RA or CylT026851-RA
   Note: Reaction included by getModelFromHomology

291. Phospholipase A2 (22:6(4Z,7Z,10Z,13Z,16Z,19Z)/18:3(9Z,12Z,15Z)) (phosphatidylcholine)
   H2O + Phosphatidylcholine(22:6(4Z,7Z,10Z,13Z,16Z,19Z)/18:3(9Z,12Z,15Z)) => 1-22:6(4Z,7Z,10Z,13Z,16Z,19Z)-2-lysophosphatidylcholine + Alpha-Linolenic acid, C18:3, n-3 + H+  (cytosol)
   Genes: CylT019863-RA or CylT019866-RA or CylT023476-RA or CylT025857-RA or CylT026847-RA or CylT026851-RA
   Note: Reaction included by getModelFromHomology

292. Phospholipase A2 (14:0/20:4(5Z,8Z,11Z,14Z)) (phosphatidylcholine)
   H2O + Phosphatidylcholine(14:0/20:4(5Z,8Z,11Z,14Z)) => 1-14:0-2-lysophosphatidylcholine + Arachidonic acid + H+  (cytosol)
   Genes: CylT019863-RA or CylT019866-RA or CylT023476-RA or CylT025857-RA or CylT026847-RA or CylT026851-RA
   Note: Reaction included by getModelFromHomology

293. Phospholipase A2 (16:0/20:4(5Z,8Z,11Z,14Z)) (phosphatidylcholine)
   H2O + Phosphatidylcholine(16:0/20:4(5Z,8Z,11Z,14Z)) => 1-16:0-2-lysophosphatidylcholine + Arachidonic acid + H+  (cytosol)
   Genes: CylT019863-RA or CylT019866-RA or CylT023476-RA or CylT025857-RA or CylT026847-RA or CylT026851-RA
   Note: Reaction included by getModelFromHomology

294. Phospholipase A2 (16:1(9Z)/20:4(5Z,8Z,11Z,14Z)) (phosphatidylcholine)
   H2O + Phosphatidylcholine(16:1(9Z)/20:4(5Z,8Z,11Z,14Z)) => 1-16:1(9Z)-2-lysophosphatidylcholine + Arachidonic acid + H+  (cytosol)
   Genes: CylT019863-RA or CylT019866-RA or CylT023476-RA or CylT025857-RA or CylT026847-RA or CylT026851-RA
   Note: Reaction included by getModelFromHomology

295. Phospholipase A2 (18:0/20:4(5Z,8Z,11Z,14Z)) (phosphatidylcholine)
   H2O + Phosphatidylcholine(18:0/20:4(5Z,8Z,11Z,14Z)) => 1-18:0-2-lysophosphatidylcholine + Arachidonic acid + H+  (cytosol)
   Genes: CylT019863-RA or CylT019866-RA or CylT023476-RA or CylT025857-RA or CylT026847-RA or CylT026851-RA
   Note: Reaction included by getModelFromHomology

296. Phospholipase A2 (18:2(9Z,12Z)/20:4(5Z,8Z,11Z,14Z)) (phosphatidylcholine)
   H2O + Phosphatidylcholine(18:2(9Z,12Z)/20:4(5Z,8Z,11Z,14Z)) => 1-18:2(9Z,12Z)-2-lysophosphatidylcholine + Arachidonic acid + H+  (cytosol)
   Genes: CylT019863-RA or CylT019866-RA or CylT023476-RA or CylT025857-RA or CylT026847-RA or CylT026851-RA
   Note: Reaction included by getModelFromHomology

297. Phospholipase A2 (18:1(9Z)/20:4(5Z,8Z,11Z,14Z)) (phosphatidylcholine)
   H2O + Phosphatidylcholine(18:1(9Z)/20:4(5Z,8Z,11Z,14Z)) => 1-18:1(9Z)-2-lysophosphatidylcholine + Arachidonic acid + H+  (cytosol)
   Genes: CylT019863-RA or CylT019866-RA or CylT023476-RA or CylT025857-RA or CylT026847-RA or CylT026851-RA
   Note: Reaction included by getModelFromHomology

298. Phospholipase A2 (20:5(5Z,8Z,11Z,14Z,17Z)/20:4(5Z,8Z,11Z,14Z)) (phosphatidylcholine)
   H2O + Phosphatidylcholine(20:5(5Z,8Z,11Z,14Z,17Z)/20:4(5Z,8Z,11Z,14Z)) => 1-20:5(5Z,8Z,11Z,14Z,17Z)-2-lysophosphatidylcholine + Arachidonic acid + H+  (cytosol)
   Genes: CylT019863-RA or CylT019866-RA or CylT023476-RA or CylT025857-RA or CylT026847-RA or CylT026851-RA
   Note: Reaction included by getModelFromHomology

299. Phospholipase A2 (22:6(4Z,7Z,10Z,13Z,16Z,19Z)/20:4(5Z,8Z,11Z,14Z)) (phosphatidylcholine)
   H2O + Phosphatidylcholine(22:6(4Z,7Z,10Z,13Z,16Z,19Z)/20:4(5Z,8Z,11Z,14Z)) => 1-22:6(4Z,7Z,10Z,13Z,16Z,19Z)-2-lysophosphatidylcholine + Arachidonic acid + H+  (cytosol)
   Genes: CylT019863-RA or CylT019866-RA or CylT023476-RA or CylT025857-RA or CylT026847-RA or CylT026851-RA
   Note: Reaction included by getModelFromHomology

300. Phospholipase A2 (14:0/14:0) (phosphatidylethanolamine)
   H2O + Phosphatidylethanolamine (ditetradecanoyl, n-C14:0) => 1-Acyl-sn-glycero-3-phosphoethanolamine (n-C14:0) + H+ + Tetradecanoate (n-C14:0)  (cytosol)
   Genes: CylT019863-RA or CylT019866-RA or CylT023476-RA or CylT025857-RA or CylT026847-RA or CylT026851-RA
   Note: Reaction included by getModelFromHomology

301. Phospholipase A2 (14:0/16:0) (phosphatidylethanolamine)
   H2O + Phosphatidylethanolamine(14:0/16:0) => 1-Acyl-sn-glycero-3-phosphoethanolamine (n-C14:0) + H+ + Hexadecanoate (n-C16:0)  (cytosol)
   Genes: CylT019863-RA or CylT019866-RA or CylT023476-RA or CylT025857-RA or CylT026847-RA or CylT026851-RA
   Note: Reaction included by getModelFromHomology

302. Phospholipase A2 (14:0/16:1(9Z)) (phosphatidylethanolamine)
   H2O + Phosphatidylethanolamine(14:0/16:1(9Z)) => 1-Acyl-sn-glycero-3-phosphoethanolamine (n-C14:0) + H+ + Hexadecenoate (n-C16:1)  (cytosol)
   Genes: CylT019863-RA or CylT019866-RA or CylT023476-RA or CylT025857-RA or CylT026847-RA or CylT026851-RA
   Note: Reaction included by getModelFromHomology

303. Phospholipase A2 (14:0/18:0) (phosphatidylethanolamine)
   H2O + Phosphatidylethanolamine(14:0/18:0) => 1-Acyl-sn-glycero-3-phosphoethanolamine (n-C14:0) + H+ + Octadecanoate (n-C18:0)  (cytosol)
   Genes: CylT019863-RA or CylT019866-RA or CylT023476-RA or CylT025857-RA or CylT026847-RA or CylT026851-RA
   Note: Reaction included by getModelFromHomology

304. Phospholipase A2 (14:0/18:1(9Z)) (phosphatidylethanolamine)
   H2O + Phosphatidylethanolamine(14:0/18:1(9Z)) => 1-Acyl-sn-glycero-3-phosphoethanolamine (n-C14:0) + H+ + Octadecenoate (n-C18:1)  (cytosol)
   Genes: CylT019863-RA or CylT019866-RA or CylT023476-RA or CylT025857-RA or CylT026847-RA or CylT026851-RA
   Note: Reaction included by getModelFromHomology

305. Phospholipase A2 (14:0/20:5(5Z,8Z,11Z,14Z,17Z)) (phosphatidylethanolamine)
   H2O + Phosphatidylethanolamine(14:0/20:5(5Z,8Z,11Z,14Z,17Z)) => 1-Acyl-sn-glycero-3-phosphoethanolamine (n-C14:0) + H+ + Timnodonic acid C20:5, n-3  (cytosol)
   Genes: CylT019863-RA or CylT019866-RA or CylT023476-RA or CylT025857-RA or CylT026847-RA or CylT026851-RA
   Note: Reaction included by getModelFromHomology

306. Phospholipase A2 (14:0/22:6(4Z,7Z,10Z,13Z,16Z,19Z)) (phosphatidylethanolamine)
   H2O + Phosphatidylethanolamine(14:0/22:6(4Z,7Z,10Z,13Z,16Z,19Z)) => 1-Acyl-sn-glycero-3-phosphoethanolamine (n-C14:0) + Cervonic acid, C22:6 n-3 + H+  (cytosol)
   Genes: CylT019863-RA or CylT019866-RA or CylT023476-RA or CylT025857-RA or CylT026847-RA or CylT026851-RA
   Note: Reaction included by getModelFromHomology

307. Phospholipase A2 (16:0/14:0) (phosphatidylethanolamine)
   H2O + Phosphatidylethanolamine(16:0/14:0) => 1-Acyl-sn-glycero-3-phosphoethanolamine (n-C16:0) + H+ + Tetradecanoate (n-C14:0)  (cytosol)
   Genes: CylT019863-RA or CylT019866-RA or CylT023476-RA or CylT025857-RA or CylT026847-RA or CylT026851-RA
   Note: Reaction included by getModelFromHomology

308. Phospholipase A2 (16:0/16:0) (phosphatidylethanolamine)
   H2O + Phosphatidylethanolamine (dihexadecanoyl, n-C16:0) => 1-Acyl-sn-glycero-3-phosphoethanolamine (n-C16:0) + H+ + Hexadecanoate (n-C16:0)  (cytosol)
   Genes: CylT019863-RA or CylT019866-RA or CylT023476-RA or CylT025857-RA or CylT026847-RA or CylT026851-RA
   Note: Reaction included by getModelFromHomology